Cardiolipin Biosynthesis CL(22:5(4Z,7Z,10Z,13Z,16Z)/18:4(6Z,9Z,12Z,15Z)/22:5(4Z,7Z,10Z,13Z,16Z)/22:6(4Z,7Z,10Z,13Z,16Z,19Z)) (SMP0327317)

Organism: Mus musculus
Category: Metabolite Pathway / Metabolic

Description:
Cardiolipin (CL) is an important component of the inner mitochondrial membrane where it constitutes about 20% of the total lipid composition. It is essential for the optimal function of numerous enzymes that are involved in mitochondrial energy metabolism (Wikipedia). Cardiolipin biosynthesis occurs mainly in the mitochondria, but there also exists an alternative synthesis route for CDP-diacylglycerol that takes place in the endoplasmic reticulum. This second route may supplement this pathway. All membrane-localized enzymes are coloured dark green in the image. First, dihydroxyacetone phosphate (or glycerone phosphate) from glycolysis is used by the cytosolic enzyme glycerol-3-phosphate dehydrogenase [NAD(+)] to synthesize sn-glycerol 3-phosphate. Second, the mitochondrial outer membrane enzyme glycerol-3-phosphate acyltransferase esterifies an acyl-group to the sn-1 position of sn-glycerol 3-phosphate to form 1-acyl-sn-glycerol 3-phosphate (lysophosphatidic acid or LPA). Third, the enzyme 1-acyl-sn-glycerol-3-phosphate acyltransferase converts LPA into phosphatidic acid (PA or 1,2-diacyl-sn-glycerol 3-phosphate) by esterifying an acyl-group to the sn-2 position of the glycerol backbone. PA is then transferred to the inner mitochondrial membrane to continue cardiolipin synthesis. Fourth, magnesium-dependent phosphatidate cytidylyltransferase catalyzes the conversion of PA into CDP-diacylglycerol. Fifth, CDP-diacylglycerol--glycerol-3-phosphate 3-phosphatidyltransferase synthesizes phosphatidylglycerophosphate (PGP). Sixth, phosphatidylglycerophosphatase and protein-tyrosine phosphatase dephosphorylates PGP to form phosphatidylglycerol (PG). Last, cardiolipin synthase catalyzes the synthesis of cardiolipin by transferring a phosphatidyl group from a second CDP-diacylglycerol to PG. It requires a divalent metal cation cofactor.

References:
PMID 3027100, PMID 3755721, PMID 3015943, PMID 1721057, PMID 16682971, PMID 16141072